One subsystem of EMBL GEMs Bacteroides propionicifaciens DSM 19291 JCM 14649, a genome-scale metabolic model of Bacteroides propionicifaciens DSM 19291 JCM 14649: 91 reactions and 36 genes.
The model file names no subsystems; reactions are grouped by the subsystem or pathway that their identifiers have in BiGG, VMH, KEGG or MetaCyc, so a group may be only a fragment of its pathway.

1. 2',3'-cyclic-nucleotide phosphodiesterase (UMP) (periplasm), EC 3.1.4.16
   2',3'-Cyclic UMP + H2O => 3'-UMP + H+  (periplasm)
   Genes: WP_026166368.1

2. 3'-nucleotidase (UMP) (periplasm), EC 3.1.3.6
   3'-UMP + H2O => Phosphate + Uridine  (periplasm)
   Genes: WP_026166368.1

3. 2',3'-cyclic-nucleotide phosphodiesterase (CMP) (periplasm), EC 3.1.4.16
   2',3'-Cyclic CMP + H2O => 3'-cmp + H+  (periplasm)
   Genes: WP_026166368.1

4. 3'-nucleotidase (CMP) (periplasm), EC 3.1.3.6
   3'-cmp + H2O => Cytidine + Phosphate  (periplasm)
   Genes: WP_026166368.1

5. 2',3'-cyclic-nucleotide phosphodiesterase (AMP) (periplasm), EC 3.1.4.16
   2',3'-Cyclic AMP + H2O => 3'-AMP + H+  (periplasm)
   Genes: WP_026166368.1

6. 3'-nucleotidase (AMP) (periplasm), EC 3.1.3.6
   3'-AMP + H2O => Adenosine + Phosphate  (periplasm)
   Genes: WP_026166368.1

7. 2',3'-cyclic-nucleotide phosphodiesterase (GMP) (periplasm), EC 3.1.4.16
   2',3'-Cyclic GMP + H2O => 3'-GMP + H+  (periplasm)
   Genes: WP_026166368.1

8. 3'-nucleotidase (GMP) (periplasm), EC 3.1.3.6
   3'-GMP + H2O => Guanosine + Phosphate  (periplasm)
   Genes: WP_026166368.1

9. Adenylate kinase, EC 2.7.4.3
   AMP + ATP <=> 2 ADP  (cytosol)
   Genes: WP_018108647.1

10. Adentylate kinase (GTP), EC 2.7.4.4
   AMP + GTP <=> ADP + GDP  (cytosol)
   Genes: WP_018108647.1 or WP_018109256.1

11. AMP nucleosidase, EC 3.2.2.4
   AMP + H2O => Adenine + Alpha-D-Ribose 5-phosphate  (cytosol)
   Genes: WP_018109851.1

12. Adenine phosphoribosyltransferase, EC 2.4.2.8
   Adenine + 5-Phospho-alpha-D-ribose 1-diphosphate => AMP + Diphosphate  (cytosol)
   Genes: WP_018108121.1

13. Purine-nucleoside phosphorylase (Adenosine), EC 2.4.2.1
   Adenosine + Phosphate <=> Adenine + Alpha-D-Ribose 1-phosphate  (cytosol)
   Genes: WP_018108952.1

14. Purine-nucleoside phosphorylase (Deoxyadenosine), EC 2.4.2.1
   Deoxyadenosine + Phosphate <=> 2-Deoxy-D-ribose 1-phosphate + Adenine  (cytosol)
   Genes: WP_018108952.1

15. Deoxyuridine phosphorylase, EC 2.4.2.4
   Deoxyuridine + Phosphate <=> 2-Deoxy-D-ribose 1-phosphate + Uracil  (cytosol)
   Genes: WP_018108952.1

16. Purine-nucleoside phosphorylase (Deoxyguanosine), EC 2.4.2.4
   Deoxyguanosine + Phosphate <=> 2-Deoxy-D-ribose 1-phosphate + Guanine  (cytosol)
   Genes: WP_018108952.1

17. Purine-nucleoside phosphorylase (Deoxyinosine), EC 2.4.2.4
   Deoxyinosine + Phosphate <=> 2-Deoxy-D-ribose 1-phosphate + Hypoxanthine  (cytosol)
   Genes: WP_018108952.1

18. Hypoxanthine phosphoribosyltransferase (Hypoxanthine), EC 2.4.2.8
   Hypoxanthine + 5-Phospho-alpha-D-ribose 1-diphosphate => IMP + Diphosphate  (cytosol)
   Genes: WP_018108648.1

19. 5'-nucleotidase (IMP), EC 3.1.3.5
   H2O + IMP => Inosine + Phosphate  (cytosol)
   Genes: WP_018109241.1

20. Purine-nucleoside phosphorylase (Inosine), EC 2.4.2.15
   Inosine + Phosphate <=> Hypoxanthine + Alpha-D-Ribose 1-phosphate  (cytosol)
   Genes: WP_018108952.1

21. Purine-nucleoside phosphorylase (Guanosine), EC 2.4.2.15
   Guanosine + Phosphate <=> Guanine + Alpha-D-Ribose 1-phosphate  (cytosol)
   Genes: WP_018108952.1

22. Guanine deaminase, EC 3.5.4.3
   Guanine + H+ + H2O => Ammonium + Xanthine  (cytosol)
   Genes: WP_018109472.1

23. Purine-nucleoside phosphorylase (Xanthosine), EC 2.4.2.1
   Phosphate + Xanthosine <=> Alpha-D-Ribose 1-phosphate + Xanthine  (cytosol)
   Genes: WP_018108952.1

24. Pyrimidine-nucleoside phosphorylase (uracil), EC 2.4.2.3
   Phosphate + Uridine <=> Alpha-D-Ribose 1-phosphate + Uracil  (cytosol)
   Genes: WP_018108011.1

25. Uracil phosphoribosyltransferase, EC 2.4.2.9
   5-Phospho-alpha-D-ribose 1-diphosphate + Uracil => Diphosphate + UMP  (cytosol)
   Genes: WP_018108871.1

26. 5'-nucleotidase (UMP), EC 3.1.3.5
   H2O + UMP => Phosphate + Uridine  (cytosol)
   Genes: WP_018109241.1 or WP_026166368.1

27. Uridine kinase  ATPUridine, EC 2.7.1.48
   ATP + Uridine => ADP + H+ + UMP  (cytosol)
   Genes: WP_018108960.1 or WP_018109409.1

28. UMP kinase, EC 2.7.4.4
   ATP + UMP <=> ADP + UDP  (cytosol)
   Genes: WP_018108296.1 or WP_018108409.1 or WP_018109087.1

29. Uridine kinase (GTP:Uridine), EC 2.7.1.48
   GTP + Uridine => GDP + H+ + UMP  (cytosol)
   Genes: WP_018108960.1 or WP_018109409.1

30. Xanthine phosphoribosyltransferase, EC 2.4.2.8
   5-Phospho-alpha-D-ribose 1-diphosphate + Xanthine => Diphosphate + Xanthosine 5'-phosphate  (cytosol)
   Genes: WP_018108967.1

31. 5'-nucleotidase (XMP), EC 3.1.3.5
   H2O + Xanthosine 5'-phosphate => Phosphate + Xanthosine  (cytosol)
   Genes: WP_018109241.1 or WP_026166368.1

32. Guanine phosphoribosyltransferase, EC 2.4.2.8
   Guanine + 5-Phospho-alpha-D-ribose 1-diphosphate => GMP + Diphosphate  (cytosol)
   Genes: WP_018108121.1 or WP_018108648.1

33. Guanylate kinase (GMP:ATP), EC 2.7.4.8
   ATP + GMP <=> ADP + GDP  (cytosol)
   Genes: WP_018109256.1

34. 5'-nucleotidase (GMP), EC 3.1.3.5
   GMP + H2O => Guanosine + Phosphate  (cytosol)
   Genes: WP_018109241.1 or WP_026166368.1

35. Ap4A synthetase, EC 2.7.7
   2 ATP + H+ => P1,P4-Bis(5'-adenosyl) tetraphosphate + Diphosphate  (cytosol)
   Genes: WP_018108414.1

36. Ap4A hydrolase, EC 3.6.1.41
   P1,P4-Bis(5'-adenosyl) tetraphosphate + H2O => 2 ADP + 2 H+  (cytosol)

37. ATP amine hydrolysis (spontaneous), EC 3.5.4.18
   ATP + H+ + H2O => ITP + Ammonium  (cytosol)
   Genes: none (spontaneous)

38. Adentylate kinase (ITP)
   AMP + ITP <=> ADP + IDP  (cytosol)
   Genes: WP_018108647.1

39. Nucleoside-triphosphatase (ITP), EC 3.6.1.5
   H2O + ITP => H+ + IDP + Phosphate  (cytosol)
   Genes: WP_018109085.1

40. Nucleoside triphosphate pyrophosphorylase (itp), EC 3.6.1.8
   H2O + ITP => H+ + IMP + Diphosphate  (cytosol)
   Genes: WP_018108431.1 or WP_018108838.1

41. Cytosine deaminase, EC 3.5.4.1
   Cytosine + H+ + H2O => Ammonium + Uracil  (cytosol)
   Genes: WP_018109092.1

42. Cytidylate kinase (CMP), EC 2.7.4.25
   ATP + CMP <=> ADP + CDP  (cytosol)
   Genes: WP_018108296.1 or WP_018108409.1

43. Ribonucleoside-diphosphate reductase (CDP), EC 1.17.4.1
   CDP + Reduced thioredoxin => DCDP + H2O + Oxidized thioredoxin  (cytosol)
   Genes: WP_018108635.1 or WP_018109097.1

44. Cytidylate kinase (dCMP), EC 2.7.4.25
   ATP + DCMP <=> ADP + DCDP  (cytosol)
   Genes: WP_018108296.1

45. GTP diphosphohydrolase, EC 3.6.1.5
   GTP + 2 H2O => GMP + 2 H+ + 2 Phosphate  (cytosol)
   Genes: WP_018108533.1

46. GTP amine hydrolysis (spontaneous)
   GTP + H+ + H2O => Ammonium + XTP  (cytosol)
   Genes: none (spontaneous)

47. Nucleoside triphosphate pyrophosphorylase (xtp), EC 3.6.1.66
   H2O + XTP => H+ + Diphosphate + Xanthosine 5'-phosphate  (cytosol)
   Genes: WP_018108838.1

48. Nicotinate-nucleotide adenylyltransferase, EC 2.7.7.18
   ATP + H+ + Nicotinate D-ribonucleotide <=> Deamino-NAD+ + Diphosphate  (cytosol)
   Genes: WP_018109257.1

49. 5'-nucleotidase (CMP), EC 3.1.3.91
   CMP + H2O => Cytidine + Phosphate  (cytosol)
   Genes: WP_018109241.1 or WP_026166368.1

50. Cytidine deaminase, EC 3.5.4.5
   Cytidine + H+ + H2O => Ammonium + Uridine  (cytosol)
   Genes: WP_018109918.1

51. ATP:cytidine 5'-phosphotransferase, EC 2.7.1.48
   ATP + Cytidine => ADP + CMP + H+  (cytosol)
   Genes: WP_018108960.1

52. Cytidine kinase (GTP), EC 2.7.1.48
   Cytidine + GTP => CMP + GDP + H+  (cytosol)
   Genes: WP_018108960.1 or WP_018109409.1

53. 5'-nucleotidase (AMP), EC 3.1.3.5
   AMP + H2O => Adenosine + Phosphate  (cytosol)
   Genes: WP_018109241.1 or WP_026166368.1

54. Adenosine kinase, EC 2.7.1.74
   Adenosine + ATP => ADP + AMP + H+  (cytosol)
   Genes: WP_018108647.1

55. Nucleoside-triphosphatase (GTP), EC 3.6.5.6
   GTP + H2O => GDP + H+ + Phosphate  (cytosol)
   Genes: WP_018109085.1

56. Nucleoside-triphosphatase (CTP), EC 3.6.1.5
   CTP + H2O => CDP + H+ + Phosphate  (cytosol)
   Genes: WP_018109085.1

57. Nucleoside triphosphate pyrophosphorylase (gtp), EC 3.6.1.8
   GTP + H2O => GMP + H+ + Diphosphate  (cytosol)
   Genes: WP_018108431.1 or WP_018108867.1

58. Nucleoside triphosphate pyrophosphorylase (ctp), EC 3.6.1.8
   CTP + H2O => CMP + H+ + Diphosphate  (cytosol)
   Genes: WP_018108287.1 or WP_018108431.1

59. Nucleoside triphosphate pyrophosphorylase (atp), EC 3.6.1.8
   ATP + H2O => AMP + H+ + Diphosphate  (cytosol)
   Genes: WP_018108431.1

60. Pyruvate kinase(2), EC 2.7.1.40
   H+ + Phosphoenolpyruvate + UDP => Pyruvate + UTP  (cytosol)

61. Nucleoside triphosphate pyrophosphorylase (utp), EC 3.6.1.8
   H2O + UTP => H+ + Diphosphate + UMP  (cytosol)
   Genes: WP_018108431.1

62. Ribonucleoside triphosphate reductase  UTP, EC 1.17.4.2
   Reduced thioredoxin + UTP => DUTP + H2O + Oxidized thioredoxin  (cytosol)
   Genes: WP_018109139.1 or WP_025069612.1

63. DUTP diphosphatase, EC 3.6.1.23
   DUTP + H2O => DUMP + H+ + Diphosphate  (cytosol)
   Genes: WP_018109181.1

64. 5'-nucleotidase (dUMP), EC 3.1.3.89
   DUMP + H2O => Deoxyuridine + Phosphate  (cytosol)
   Genes: WP_018109241.1 or WP_026166368.1

65. Deoxyuridine kinase (ATP:Deoxyuridine), EC 2.7.1.21
   ATP + Deoxyuridine => ADP + DUMP + H+  (cytosol)
   Genes: WP_018109416.1

66. Thymidylate synthase, EC 2.1.1.45
   DUMP + 5,10-Methylenetetrahydrofolate => 7,8-Dihydrofolate + DTMP  (cytosol)
   Genes: WP_018109270.1

67. DTMP kinase, EC 2.7.4.9
   ATP + DTMP <=> ADP + DTDP  (cytosol)

68. Nucleoside-diphosphate kinase (ATP:dTDP), EC 2.7.4.6
   ATP + DTDP <=> ADP + DTTP  (cytosol)

69. Nucleoside triphosphate pyrophosphorylase (dttp), EC 3.6.1.19
   DTTP + H2O => DTMP + H+ + Diphosphate  (cytosol)
   Genes: WP_018108431.1

70. 5'-nucleotidase (dTMP), EC 3.1.3.89
   DTMP + H2O => Phosphate + Thymidine  (cytosol)
   Genes: WP_018109241.1 or WP_026166368.1

71. Thymidine kinase (ATP:thymidine), EC 2.7.1.21
   ATP + Thymidine => ADP + DTMP + H+  (cytosol)
   Genes: WP_018109416.1

72. Uridylate kinase (dUMP), EC 2.7.4.9
   ATP + DUMP <=> ADP + DUDP  (cytosol)
   Genes: WP_018108296.1

73. Ribonucleoside-diphosphate reductase (ADP), EC 1.17.4.1
   ADP + Reduced thioredoxin => DADP + H2O + Oxidized thioredoxin  (cytosol)
   Genes: WP_018108635.1 or WP_018109097.1

74. Deoxyadenylate kinase, EC 2.7.4.3
   ATP + DAMP <=> ADP + DADP  (cytosol)
   Genes: WP_018108647.1 or WP_018109796.1

75. Ribonucleoside-diphosphate reductase (GDP), EC 1.17.4.1
   GDP + Reduced thioredoxin => DGDP + H2O + Oxidized thioredoxin  (cytosol)
   Genes: WP_018108635.1 or WP_018109097.1

76. Deoxyguanylate kinase (dGMP:ATP), EC 2.7.4.8
   ATP + DGMP <=> ADP + DGDP  (cytosol)
   Genes: WP_018109256.1

77. Ribonucleoside-diphosphate reductase (UDP), EC 1.17.4.1
   Reduced thioredoxin + UDP => DUDP + H2O + Oxidized thioredoxin  (cytosol)
   Genes: WP_018108635.1 or WP_018109097.1

78. Ribonucleoside triphosphate reductase  ATP, EC 1.17.4.2
   ATP + Reduced thioredoxin => DATP + H2O + Oxidized thioredoxin  (cytosol)
   Genes: WP_018109139.1 or WP_025069612.1

79. DATP amine hydrolysis (spontaneous)
   DATP + H+ + H2O => DITP + Ammonium  (cytosol)
   Genes: none (spontaneous)

80. Nucleoside triphosphate pyrophosphorylase (ditp), EC 3.6.1.66
   DITP + H2O => DIMP + H+ + Diphosphate  (cytosol)
   Genes: WP_018108431.1 or WP_018108838.1

81. 5'-nucleotidase (dIMP)
   DIMP + H2O => Deoxyinosine + Phosphate  (cytosol)

82. Nucleoside triphosphate pyrophosphorylase (datp), EC 3.6.1.19
   DATP + H2O => DAMP + H+ + Diphosphate  (cytosol)
   Genes: WP_018108431.1

83. 5'-nucleotidase (dAMP), EC 3.1.3.89
   DAMP + H2O => Deoxyadenosine + Phosphate  (cytosol)
   Genes: WP_018109241.1 or WP_026166368.1

84. Ribonucleoside triphosphate reductase  GTP, EC 1.17.4.2
   GTP + Reduced thioredoxin => DGTP + H2O + Oxidized thioredoxin  (cytosol)
   Genes: WP_018109139.1 or WP_025069612.1

85. Nucleoside triphosphate pyrophosphorylase (dgtp), EC 3.6.1.19
   DGTP + H2O => DGMP + H+ + Diphosphate  (cytosol)
   Genes: WP_018108431.1 or WP_018108867.1

86. 5'-nucleotidase (dGMP), EC 3.1.3.89
   DGMP + H2O => Deoxyguanosine + Phosphate  (cytosol)
   Genes: WP_018109241.1 or WP_026166368.1

87. Nucleoside triphosphate tripolyhydrolase, EC 3.1.5.1
   DGTP + H2O => Deoxyguanosine + Inorganic triphosphate  (cytosol)
   Genes: WP_018109180.1

88. Ribonucleoside triphosphate reductase  CTP, EC 1.17.4.2
   CTP + Reduced thioredoxin => DCTP + H2O + Oxidized thioredoxin  (cytosol)
   Genes: WP_018109139.1 or WP_025069612.1

89. Nucleoside triphosphate pyrophosphorylase (dctp), EC 3.6.1.65
   DCTP + H2O => DCMP + H+ + Diphosphate  (cytosol)
   Genes: WP_018108287.1 or WP_018108431.1

90. 5'-nucleotidase (dCMP), EC 3.1.3.89
   DCMP + H2O => Deoxycytidine + Phosphate  (cytosol)
   Genes: WP_018109241.1 or WP_026166368.1

91. Deoxycytidine deaminase, EC 3.5.4.5
   Deoxycytidine + H+ + H2O => Deoxyuridine + Ammonium  (cytosol)
   Genes: WP_018109918.1

Subsystem: Nucleotide Salvage Pathway